Deinococcus radiodurans R1 SEED model (ModelSEED/ProjectNotebooks), a genome-scale metabolic model of Deinococcus radiodurans R1 = ATCC 13939 = DSM 20539: subsystems with one or two reactions

Fermentations: Mixed acid
1. ATP:acetate phosphotransferase (rxn00225), EC 2.7.2.1
   ATP + Acetate + H+ <-> ADP + Acetylphosphate  (cytosol)
   Genes: peg.2780
2. Orthophosphate:oxaloacetate carboxyl-lyase (phosphorylating) (rxn00251), EC 4.1.1.31
   Phosphate + Oxaloacetate + 2 H+ <-> H2O + CO2 + Phosphoenolpyruvate  (cytosol)
   Genes: peg.1466

Protocatechuate branch of beta-ketoadipate pathway
1. 4-Carboxymuconolactone carboxy-lyase (rxn02483), EC 4.1.1.44
   H+ + 4-Carboxymuconolactone -> CO2 + 3-oxoadipate-enol-lactone  (cytosol)
   Genes: (peg.1156) or (peg.1387)
2. Succinyl-CoA:acetyl-CoA C-acyltransferase (rxn00598), EC 2.3.1.16
   Acetyl-CoA + Succinyl-CoA <-> CoA + 3-Oxoadipyl-CoA  (cytosol)
   Genes: peg.2866

CMP-N-acetylneuraminate Biosynthesis
1. UDP-N-acetyl-D-glucosamine 2-epimerase (rxn00292), EC 5.1.3.14
   H2O + UDP-N-acetylglucosamine <-> UDP + N-Acetyl-D-mannosamine  (cytosol)
   Genes: peg.1743

Teichoic and lipoteichoic acids biosynthesis
1. Undecaprenyl-diphosphate phosphohydrolase (rxn03901), EC 3.6.1.27
   H2O + Bactoprenyl diphosphate -> Phosphate + H+ + Undecaprenylphosphate  (cytosol)
   Genes: peg.636

dTDP-rhamnose synthesis
1. dTTP:alpha-D-glucose-1-phosphate thymidylyltransferase (rxn01675), EC 2.7.7.24
   Glucose-1-phosphate + TTP <-> PPi + dTDPglucose  (cytosol)
   Genes: peg.2856
2. dTDPglucose 4,6-hydro-lyase (rxn01997), EC 4.2.1.46
   dTDPglucose -> H2O + dTDP-4-oxo-6-deoxy-D-glucose  (cytosol)
   Genes: peg.2855

Dihydroxyacetone kinases
1. Phosphoenolpyruvate:glycerone phosphotransferase (rxn00745), EC 2.7.1.121
   Phosphoenolpyruvate + Glycerone <-> Pyruvate + Glycerone-phosphate  (cytosol)
   Genes: (peg.54) or (peg.55)

Trehalose Biosynthesis
1. Maltose alpha-D-glucosylmutase (rxn01134), EC 5.4.99.16
   Maltose <-> TRHL  (cytosol)
   Genes: peg.2218

Sucrose Metabolism
1. ATP:alpha-D-glucose-1-phosphate adenyltransferase (rxn00695), EC 2.7.7.27
   ATP + Glucose-1-phosphate <-> PPi + ADPglucose  (cytosol)
   Genes: peg.1871

Methicillin resistance in Staphylococci
1. UDP-N-acetylmuramoyl-L-alanyl-D-glutamate:meso-2,6- (rxn02011), EC 6.3.2.13
   ATP + meso-2,6-Diaminopimelate + UDP-N-acetylmuramoyl-L-alanyl-D-glutamate -> ADP + Phosphate + H+ + UDP-N-acetylmuramoyl-L-alanyl-D-gamma-glutamyl-meso-2-6-diaminopimelate  (cytosol)
   Genes: peg.479

D-ribose utilization
1. ATP:D-ribose 5-phosphotransferase (rxn00772), EC 2.7.1.15
   ATP + D-Ribose <-> ADP + ribose-5-phosphate  (cytosol)
   Genes: (peg.1707) or (peg.2868)
2. D-Ribose-5-phosphate ketol-isomerase (rxn00777), EC 5.3.1.6
   ribose-5-phosphate <-> D-Ribulose5-phosphate  (cytosol)
   Genes: peg.1028

Carotenoids
1. Dimethylallyl-diphosphate:isopentenyl-diphosphate (rxn01213), EC 2.5.1.1
   Isopentenyldiphosphate + DMAPP -> PPi + Geranyldiphosphate  (cytosol)
   Genes: peg.1577
2. Geranyl-diphosphate:isopentenyl-diphosphate geranyltrans-transferase (rxn01466), EC 2.5.1.1
   Isopentenyldiphosphate + Geranyldiphosphate -> PPi + Farnesyldiphosphate  (cytosol)
   Genes: peg.1577

Entner-Doudoroff Pathway
1. 2-Phospho-D-glycerate 2,3-phosphomutase (rxn01106), EC 5.4.2.1
   2-Phospho-D-glycerate <-> 3-Phosphoglycerate  (cytosol)
   Genes: peg.2408
2. D-Glucono-1,5-lactone lactonohydrolase (rxn01107), EC 3.1.1.17
   H2O + Gluconolactone <-> H+ + GLCN  (cytosol)
   Genes: peg.459

Lysine degradation
1. L-Lysine 2,3-aminomutase (rxn00321), EC 5.4.3.2
   L-Lysine <-> L-beta-Lysine  (cytosol)
   Genes: peg.2841

Arginine and Ornithine Degradation
1. L-1-Pyrroline-5-carboxylate:NAD+ oxidoreductase (rxn00503), EC 1.5.1.12
   2 H2O + NAD + 1-Pyrroline-5-carboxylate <-> NADH + L-Glutamate + H+  (cytosol)
   Genes: (peg.2844) or (peg.996)
2. L-Arginine amidinohydrolase (rxn00394), EC 3.5.3.1
   H2O + L-Arginine <-> Ornithine + Urea  (cytosol)
   Genes: peg.833

D-Tagatose and Galactitol Utilization
1. ATP:D-tagatose-6-phosphate 1-phosphotransferase (rxn02314), EC 2.7.1.11
   ATP + D-Tagatose 6-phosphate <-> ADP + D-Tagatose 1,6-biphosphate  (cytosol)
   Genes: (peg.76) or (peg.817)

Fructose utilization
1. ATP:D-fructose-1-phosphate 6-phosphotransferase (rxn01492), EC 2.7.1.56
   ATP + D-fructose-1-phosphate <-> ADP + D-fructose-1,6-bisphosphate  (cytosol)
   Genes: peg.76

Serine Biosynthesis
1. 3-Phospho-D-glycerate:NAD+ 2-oxidoreductase (rxn01101), EC 1.1.1.95
   NAD + 3-Phosphoglycerate <-> NADH + H+ + 3-Phosphonooxypyruvate  (cytosol)
   Genes: (peg.1474) or (peg.1883)

LOS core oligosaccharide biosynthesis
1. UDP-D-galactopyranose furanomutase (rxn00358), EC 5.4.99.9
   UDP-galactose <-> UDP-D-galacto-1,4-furanose  (cytosol)
   Genes: peg.3180

Threonine anaerobic catabolism gene cluster
1. ATP:acetate phosphotransferase (rxn00985), EC 2.7.2.1
   ATP + H+ + Propionate <-> ADP + Propionyl phosphate  (cytosol)
   Genes: peg.2780

N-linked Glycosylation in Bacteria
1. UDPglucose 4-epimerase (rxn00214), EC 5.1.3.2
   UDP-glucose <-> UDP-galactose  (cytosol)
   Genes: peg.2383

Glycine cleavage system
1. glycine:lipoylprotein oxidoreductase (decarboxylating and (rxn06377), EC 1.4.4.2
   Glycine + H+ + Lipoylprotein -> CO2 + S-Aminomethyldihydrolipoylprotein  (cytosol)
   Genes: peg.1991
2. S-aminomethyldihydrolipoylprotein:(6S)-tetrahydrofolate (rxn06600), EC 2.1.2.10
   Tetrahydrofolate + S-Aminomethyldihydrolipoylprotein -> NH3 + 5-10-Methylenetetrahydrofolate + Dihydrolipolprotein  (cytosol)
   Genes: peg.1993 and peg.1994

Protein Acetylation and Deacetylation in Bacteria
1. Acetate:CoA ligase (AMP-forming) (rxn00175), EC 6.2.1.1
   ATP + CoA + Acetate + H+ <-> PPi + AMP + Acetyl-CoA  (cytosol)
   Genes: (peg.2650) or (peg.642)

Maltose and Maltodextrin Utilization
1. alpha-D-Glucoside glucohydrolase (rxn00022), EC 3.2.1.20
   H2O + Maltose <-> 2 D-Glucose  (cytosol)
   Genes: peg.905

Methylcitrate cycle
1. Propanoate:CoA ligase (AMP-forming) (rxn00986), EC 6.2.1.1
   PPi + Propinol adenylate -> ATP + H+ + Propionate  (cytosol)
   Genes: (peg.2650) or (peg.642)
2. Propinol adenylate:CoA ligase (AMP-forming) (rxn00675), EC 6.2.1.1
   CoA + Propinol adenylate -> AMP + Propionyl-CoA  (cytosol)
   Genes: (peg.2650) or (peg.642)

Protection from Reactive Oxygen Species
1. hydrogen-peroxide:hydrogen-peroxide oxidoreductase (rxn00006), EC 1.11.1.6
   2 H2O2 -> 2 H2O + O2  (cytosol)
   Genes: (peg.2180) or (peg.2960) or (peg.3072)

Phenylalanine synthesis
1. Prephenate hydro-lyase (decarboxylating) (rxn01000), EC 4.2.1.51
   H+ + Prephenate -> H2O + CO2 + Phenylpyruvate  (cytosol)
   Genes: peg.1330

D-galactarate, D-glucarate and D-glycerate catabolism
1. ATP:(R)-glycerate 3-phosphotransferase (rxn01102), EC 2.7.1.31
   ATP + Glycerate <-> ADP + 3-Phosphoglycerate  (cytosol)
   Genes: peg.1340

Catechol branch of beta-ketoadipate pathway
1. 4-Carboxymethylbut-3-en-4-olide enol-lactonohydrolase (rxn02144), EC 3.1.1.24
   H2O + 3-oxoadipate-enol-lactone -> H+ + 3-Oxoadipate  (cytosol)
   Genes: peg.775
2. 2,5-Dihydro-5-oxofuran-2-acetate lyase (decyclizing) (rxn02782), EC 5.5.1.1
   Muconolactone <-> H+ + cis,cis-Muconate  (cytosol)
   Genes: peg.2053

D-gluconate and ketogluconates metabolism
1. ATP:D-Gluconate 6-phosphotransferase (rxn01275), EC 2.7.1.12
   ATP + GLCN <-> ADP + 6-Phospho-D-gluconate  (cytosol)
   Genes: peg.2092

Glycolate, glyoxylate interconversions
1. (S)-2-Hydroxy-acid:oxygen 2-oxidoreductase (rxn00333), EC 1.1.3.15
   O2 + Glycolate -> H2O2 + Glyoxalate  (cytosol)
   Genes: (peg.1214) or (peg.1913)

Glycerolipid and Glycerophospholipid Metabolism in Bacteria
1. D-Glyceraldehyde:NAD+ oxidoreductase (rxn01286), EC 1.2.1.3
   H2O + NAD + D-Glyceraldehyde <-> NADH + 2 H+ + Glycerate  (cytosol)
   Genes: peg.3161

Serine-glyoxylate cycle
1. L-Serine:pyruvate aminotransferase (rxn00422), EC 2.6.1.51
   Pyruvate + L-Serine <-> L-Alanine + Hydroxypyruvate  (cytosol)
   Genes: peg.1532
2. 5,10-Methenyltetrahydrofolate 5-hydrolase(decyclizing) (rxn01211), EC 3.5.4.9
   H2O + 5-10-Methenyltetrahydrofolate <-> H+ + 10-Formyltetrahydrofolate  (cytosol)
   Genes: peg.1050

Lysine Biosynthesis DAP Pathway
1. N-Succinyl-L-2,6-diaminoheptanedioate:2-ocoglytarate (rxn03087), EC 2.6.1.17
   2-Oxoglutarate + N-Succinyl-L-2,6-diaminopimelate <-> L-Glutamate + N-Succinyl-L-2-amino-6-oxopimelate  (cytosol)
   Genes: peg.2448

Mannose Metabolism
1. D-Mannose 6-phosphate 1,6-phosphomutase (rxn01329), EC 5.4.2.8
   D-mannose-6-phosphate <-> D-Mannose1-phosphate  (cytosol)
   Genes: peg.2861

Sucrose utilization
1. ATP:D-fructose 6-phosphotransferase (rxn00547), EC 2.7.1.1
   ATP + D-Fructose <-> ADP + D-fructose-6-phosphate  (cytosol)
   Genes: peg.910

Hexitol degradation
1. ATP:D-fructose-6-phosphate 1-phosphotransferase (rxn00545), EC 2.7.1.11
   ATP + D-fructose-6-phosphate <-> ADP + D-fructose-1,6-bisphosphate  (cytosol)
   Genes: peg.817

Calvin-Benson cycle
1. Sedoheptulose 1,7-bisphosphate D-glyceraldehyde-3-phosphate-lyase (rxn01334), EC 4.1.2.13
   Sedoheptulose 1,7-bisphosphate <-> Glycerone-phosphate + D-Erythrose4-phosphate  (cytosol)
   Genes: peg.1771

Propanediol utilization
1. acetyl-CoA:phosphate acetyltransferase (rxn00670), EC 2.3.1.8
   Phosphate + H+ + Propionyl-CoA <-> CoA + Propionyl phosphate  (cytosol)
   Genes: peg.258

Glyoxylate bypass
1. L-Malate glyoxylate-lyase (CoA-acetylating) (rxn00330), EC 2.3.3.9
   H2O + Acetyl-CoA + Glyoxalate -> CoA + H+ + L-Malate  (cytosol)
   Genes: (peg.1338) or (peg.3090)
2. Acetyl-CoA:acetyl-CoA C-acetyltransferase (rxn00178), EC 2.3.1.9
   2 Acetyl-CoA <-> CoA + Acetoacetyl-CoA  (cytosol)
   Genes: (peg.1255) or (peg.1610) or (peg.2142) or (peg.2659) or (peg.2866)

Menaquinone and Phylloquinone Biosynthesis
1. rxn04674, EC 2.1.1.-
   S-Adenosyl-L-methionine + Demethylphylloquinone -> S-Adenosyl-homocysteine + H+ + Vitamin K1  (cytosol)
   Genes: peg.2585

tRNA processing
1. Uracil hydro-lyase (adding D-ribose 5-phosphate) (rxn00776), EC 4.2.1.70
   Uracil + ribose-5-phosphate <-> H2O + Pseudouridine 5'-phosphate  (cytosol)
   Genes: (peg.1079 and peg.1971) or (peg.1506 and peg.2470)

Glu-tRNA(Gln) transamidation
1. L-Glutamate:tRNA(Glu) ligase (AMP-forming) (rxn06937), EC 6.1.1.17
   ATP + L-Glutamate + H+ + tRNA-Glu -> PPi + AMP + L-Glutamyl-tRNA-Glu  (cytosol)
   Genes: peg.667

Terminal cytochrome C oxidases
1. Ferrocytochrome-c:oxygen oxidoreductase (rxn00058), EC 1.9.3.1
   O2 + 4 H+ + 4 Cytochrome c2+ <-> 2 H2O + 4 Cytochrome c3+  (cytosol)
   Genes: peg.2797 and peg.2798

Chorismate Synthesis
1. Chorismate pyruvatemutase (rxn01256), EC 5.4.99.5
   Chorismate -> Prephenate  (cytosol)
   Genes: peg.1184

tRNA modification Archaea Henri
1. GTP 7,8-8,9-dihydrolase (rxn00299), EC 3.5.4.16
   H2O + GTP -> Formate + H+ + 7,8-Dihydroneopterin 3'-triphosphate  (cytosol)
   Genes: peg.221

Propionyl-CoA to Succinyl-CoA Module
1. (R)-2-Methyl-3-oxopropanoyl-CoA CoA-carbonylmutase (rxn00602), EC 5.4.99.2
   (R)-2-Methyl-3-oxopropanoyl-CoA_C25H36N7O19P3S <-> Succinyl-CoA  (cytosol)
   Genes: (peg.1267) or (peg.1372) or (peg.2214)

Biotin biosynthesis
1. Biotin:CoA ligase (AMP-forming) (rxn00792), EC 6.2.1.11
   PPi + Biotinyl-5-AMP -> ATP + H+ + BIOT  (cytosol)
   Genes: peg.2521

Transport of Nickel and Cobalt
1. Urea amidohydrolase (rxn00101), EC 3.5.1.5
   H2O + 2 H+ + Urea -> CO2 + 2 NH3  (cytosol)
   Genes: peg.3131 and peg.3132

Glyoxylate Synthesis
1. Isocitrate glyoxylate-lyase (rxn00336), EC 4.1.3.1
   Isocitrate <-> Succinate + Glyoxalate  (cytosol)
   Genes: peg.1011